# Cardiolipin Biosynthesis CL(i-14:0/i-14:0/25:0/a-25:0) (PW531121)

Organism: Mus musculus
Category: Metabolic
Propagated by homology from PW402217

## Reactions among these elements
1. Dihydroxyacetone phosphate + NADH => Glycerol 3-phosphate + NAD; catalysed by Glycerol-3-phosphate dehydrogenase [NAD(+)], cytoplasmic (Gpd1)
2. Isotetradecanoyl-CoA + Glycerol 3-phosphate => Coenzyme A + LysoPA(i-14:0/0:0); catalysed by Glycerol-3-phosphate acyltransferase
3. LysoPA(i-14:0/0:0) + Isotetradecanoyl-CoA => PA(i-14:0/i-14:0) + Coenzyme A; catalysed by 1-Acyl-sn-glycerol-3-phosphate acyltransferase epsilon
4. Cytidine triphosphate + PA(i-14:0/i-14:0) => Pyrophosphate + CDP-DG(i-14:0/i-14:0); catalysed by Phosphatidate cytidylyltransferase 2
5. CDP-DG(i-14:0/i-14:0) + Glycerol 3-phosphate => PGP(i-14:0/i-14:0) + Cytidine monophosphate; catalysed by CDP-diacylglycerol--glycerol-3-phosphate 3-phosphatidyltransferase, mitochondrial

## Proteins
Glycerol-3-phosphate dehydrogenase [NAD(+)], cytoplasmic (Gpd1, P13707); Glycerol-3-phosphate dehydrogenase [NAD(+)], cytoplasmic (Gpd1, Q5DTS5); 1-Acyl-sn-glycerol-3-phosphate acyltransferase epsilon (Agpat5, Q9D1E8); 1-acyl-sn-glycerol-3-phosphate acyltransferase epsilon (Agpat5, Q8CGN6); Phosphatidate cytidylyltransferase 2 (Cds2, Q99L43); Phosphatidate cytidylyltransferase 2 (Cds2, Q6NSU1); CDP-diacylglycerol--glycerol-3-phosphate 3-phosphatidyltransferase, mitochondrial (Pgs1, Q8BHF7); CDP-diacylglycerol--glycerol-3-phosphate 3-phosphatidyltransferase, mitochondrial (Pgs1, Q8R4R7); Phosphatidylglycerophosphatase and protein-tyrosine phosphatase 1 (Ptpmt1, Q66GT5); Phosphatidylglycerophosphatase and protein-tyrosine phosphatase 1 (Ptpmt1, Q9D622); Glycerol-3-phosphate acyltransferase; Cardiolipin synthase

## Genes in the diagram
Gpam, Crls1

## Metabolites
CDP-DG(i-14:0/i-14:0); Coenzyme A; Cytidine monophosphate; Cytidine triphosphate; Dihydroxyacetone phosphate; Glycerol 3-phosphate; Hydrogen Ion; Isotetradecanoyl-CoA; LysoPA(i-14:0/0:0); NAD; NADH; PA(i-14:0/i-14:0); PG(16:0/16:0); PGP(i-14:0/i-14:0); Phosphate; Pyrophosphate; Water

## Summary
Cardiolipin (CL) is an important component of the inner mitochondrial membrane where it constitutes about 20% of the total lipid composition. It is essential for the optimal function of numerous enzymes that are involved in mitochondrial energy metabolism (Wikipedia). Cardiolipin biosynthesis occurs mainly in the mitochondria, but there also exists an alternative synthesis route for CDP-diacylglycerol that takes place in the endoplasmic reticulum. This second route may supplement this pathway. All membrane-localized enzymes are coloured dark green in the image. First, dihydroxyacetone phosphate (or glycerone phosphate) from glycolysis is used by the cytosolic enzyme glycerol-3-phosphate dehydrogenase [NAD(+)] to synthesize sn-glycerol 3-phosphate. Second, the mitochondrial outer membrane enzyme glycerol-3-phosphate acyltransferase esterifies an acyl-group to the sn-1 position of sn-glycerol 3-phosphate to form 1-acyl-sn-glycerol 3-phosphate (lysophosphatidic acid or LPA). Third, the enzyme 1-acyl-sn-glycerol-3-phosphate acyltransferase converts LPA into phosphatidic acid (PA or 1,2-diacyl-sn-glycerol 3-phosphate) by esterifying an acyl-group to the sn-2 position of the glycerol backbone. PA is then transferred to the inner mitochondrial membrane to continue cardiolipin synthesis. Fourth, magnesium-dependent phosphatidate cytidylyltransferase catalyzes the conversion of PA into CDP-diacylglycerol. Fifth, CDP-diacylglycerol--glycerol-3-phosphate 3-phosphatidyltransferase synthesizes phosphatidylglycerophosphate (PGP). Sixth, phosphatidylglycerophosphatase and protein-tyrosine phosphatase dephosphorylates PGP to form phosphatidylglycerol (PG). Last, cardiolipin synthase catalyzes the synthesis of cardiolipin by transferring a phosphatidyl group from a second CDP-diacylglycerol to PG. It requires a divalent metal cation cofactor.